galactolipid synthesis, prokaryotic pathway in an organism or community that the file does not name
Subsystem of Model Exported from COBRA Toolbox (emilpaulitz/PCM), a genome-scale metabolic model of an organism or community that the file does not name. It holds 28 reactions and 4 genes.

reaction | equation | compartment | EC | gene rule | PMID
monogalactosyldiacylglycerol synthase | UDP-alpha-D-galactose [chloroplast] + [GL0201] DG(16:0/16:0) [chloroplastMembrane] → Uridine diphosphate [chloroplast] + H+, proton [chloroplast] + [GL0501] MGDG(16:0/16:0) [chloroplastMembrane] | several | 2.4.1.46 | - | 11553816
palmitoyl-(glycerolipid) 7-desaturase | O2, oxygen [chloroplast] + 2 H+, proton [chloroplast] + 2 Reduced ferredoxin [chloroplast] + [GL0501] MGDG(16:0/16:0) [chloroplastMembrane] → 2 H2O, water [chloroplast] + 2 Oxidized ferredoxin [chloroplast] + [GL0501] MGDG(16:0/16:1(7Z)) [chloroplastMembrane] | several | 1.14.19.42 | ATTaz_0_3G25120 | 15579662
palmitoyl-(glycerolipid) 7-desaturase | O2, oxygen [chloroplast] + 2 H+, proton [chloroplast] + 2 Reduced ferredoxin [chloroplast] + [GL0501] MGDG(16:0/16:1(7Z)) [chloroplastMembrane] → 2 H2O, water [chloroplast] + 2 Oxidized ferredoxin [chloroplast] + [GL0501] MGDG(16:1(7Z)/16:1(7Z)) [chloroplastMembrane] | several | 1.14.19.42 | ATTaz_0_3G25120 | 15579662
omega-6 fatty acid desaturase, chloroplastic | O2, oxygen [chloroplast] + 2 H+, proton [chloroplast] + 2 Reduced ferredoxin [chloroplast] + [GL0501] MGDG(16:1(7Z)/16:1(7Z)) [chloroplastMembrane] → 2 H2O, water [chloroplast] + 2 Oxidized ferredoxin [chloroplast] + [GL0501] MGDG(16:1(7Z)/16:2(7Z,10Z)) [chloroplastMembrane] | several | 1.14.19.23 | ATTaz_0_4G38050 | -
omega-6 fatty acid desaturase, chloroplastic | O2, oxygen [chloroplast] + 2 H+, proton [chloroplast] + 2 Reduced ferredoxin [chloroplast] + [GL0501] MGDG(16:1(7Z)/16:2(7Z,10Z)) [chloroplastMembrane] → 2 H2O, water [chloroplast] + 2 Oxidized ferredoxin [chloroplast] + [GL0501] MGDG(16:2(7Z,10Z)/16:2(7Z,10Z)) [chloroplastMembrane] | several | 1.14.19.23 | ATTaz_0_4G38050 | -
sn-2 acyl-lipid omega-3 desaturase, chloroplastic | O2, oxygen [chloroplast] + 2 H+, proton [chloroplast] + 2 Reduced ferredoxin [chloroplast] + [GL0501] MGDG(16:2(7Z,10Z)/16:2(7Z,10Z)) [chloroplastMembrane] → 2 H2O, water [chloroplast] + 2 Oxidized ferredoxin [chloroplast] + [GL0501] MGDG(16:2(7Z,10Z)/16:3(7Z,10Z,13Z)) [chloroplastMembrane] | several | 1.14.19.35 | ATTaz_0_3G20180 or ATTaz_0_5G14410 | 15545277
digalactosyldiacylglycerol synthase | UDP-alpha-D-galactose [chloroplast] + [GL0501] MGDG(16:1(7Z)/16:2(7Z,10Z)) [chloroplastMembrane] → Uridine diphosphate [chloroplast] + H+, proton [chloroplast] + [GL0501] DGDG(16:1(7Z)_16:2(7Z,10Z)) [chloroplastMembrane] | several | 2.4.1.241 | - | -
palmitoyl-(glycerolipid) 7-desaturase | O2, oxygen [chloroplast] + 2 H+, proton [chloroplast] + 2 Reduced ferredoxin [chloroplast] + [GL0501] MGDG(18:1(9Z)/16:0), prokaryotic [chloroplastMembrane] → 2 H2O, water [chloroplast] + 2 Oxidized ferredoxin [chloroplast] + [GL0501] MGDG(18:1(9Z)/16:1(7Z)), prokaryotic [chloroplastMembrane] | several | 1.14.19.42 | ATTaz_0_3G25120 | 15579662
omega-6 fatty acid desaturase, chloroplastic | O2, oxygen [chloroplast] + 2 H+, proton [chloroplast] + 2 Reduced ferredoxin [chloroplast] + [GL0501] MGDG(18:1(9Z)/16:1(7Z)), prokaryotic [chloroplastMembrane] → 2 H2O, water [chloroplast] + 2 Oxidized ferredoxin [chloroplast] + [GL0501] MGDG(18:2(9Z,12Z)/16:1(7Z)), prokaryotic [chloroplastMembrane] | several | 1.14.19.23 | ATTaz_0_4G38050 | -
omega-6 fatty acid desaturase, chloroplastic | O2, oxygen [chloroplast] + 2 H+, proton [chloroplast] + 2 Reduced ferredoxin [chloroplast] + [GL0501] MGDG(18:2(9Z,12Z)/16:1(7Z)), prokaryotic [chloroplastMembrane] → 2 H2O, water [chloroplast] + 2 Oxidized ferredoxin [chloroplast] + [GL0501] MGDG(18:2(9Z,12Z)/16:2(7Z,10Z)), prokaryotic [chloroplastMembrane] | several | 1.14.19.23 | ATTaz_0_4G38050 | -
sn-2 acyl-lipid omega-3 desaturase, chloroplastic | O2, oxygen [chloroplast] + 2 H+, proton [chloroplast] + 2 Reduced ferredoxin [chloroplast] + [GL0501] MGDG(18:2(9Z,12Z)/16:2(7Z,10Z)), prokaryotic [chloroplastMembrane] → 2 H2O, water [chloroplast] + 2 Oxidized ferredoxin [chloroplast] + [GL0501] MGDG(18:2(9Z,12Z)/16:3(7Z,10Z,13Z)), prokaryotic [chloroplastMembrane] | several | 1.14.19.35 | ATTaz_0_3G20180 or ATTaz_0_5G14410 | 15545277
sn-2 acyl-lipid omega-3 desaturase, chloroplastic | O2, oxygen [chloroplast] + 2 H+, proton [chloroplast] + 2 Reduced ferredoxin [chloroplast] + [GL0501] MGDG(18:2(9Z,12Z)/16:3(7Z,10Z,13Z)), prokaryotic [chloroplastMembrane] → 2 H2O, water [chloroplast] + 2 Oxidized ferredoxin [chloroplast] + [GL0501] MGDG(18:3(9Z,12Z,15Z)/16:3(7Z,10Z,13Z)), prokaryotic [chloroplastMembrane] | several | 1.14.19.35 | ATTaz_0_3G20180 or ATTaz_0_5G14410 | 15545277
sn-2 acyl-lipid omega-3 desaturase, chloroplastic | O2, oxygen [chloroplast] + 2 H+, proton [chloroplast] + 2 Reduced ferredoxin [chloroplast] + [GL0501] MGDG(18:2(9Z,12Z)/16:2(7Z,10Z)), prokaryotic [chloroplastMembrane] → 2 H2O, water [chloroplast] + 2 Oxidized ferredoxin [chloroplast] + [GL0501] MGDG(18:3(9Z,12Z,15Z)/16:2(7Z,10Z)), prokaryotic [chloroplastMembrane] | several | 1.14.19.35 | ATTaz_0_3G20180 or ATTaz_0_5G14410 | 15545277
sn-2 acyl-lipid omega-3 desaturase, chloroplastic | O2, oxygen [chloroplast] + 2 H+, proton [chloroplast] + 2 Reduced ferredoxin [chloroplast] + [GL0501] MGDG(18:3(9Z,12Z,15Z)/16:2(7Z,10Z)), prokaryotic [chloroplastMembrane] → 2 H2O, water [chloroplast] + 2 Oxidized ferredoxin [chloroplast] + [GL0501] MGDG(18:3(9Z,12Z,15Z)/16:3(7Z,10Z,13Z)), prokaryotic [chloroplastMembrane] | several | 1.14.19.35 | ATTaz_0_3G20180 or ATTaz_0_5G14410 | 15545277
digalactosyldiacylglycerol synthase | UDP-alpha-D-galactose [chloroplast] + [GL0501] MGDG(18:2(9Z,12Z)/16:1(7Z)), prokaryotic [chloroplastMembrane] → Uridine diphosphate [chloroplast] + H+, proton [chloroplast] + [GL0501] DGDG(18:2(9Z,12Z)/16:1(7Z)), prokaryotic [chloroplastMembrane] | several | 2.4.1.241 | - | -
omega-6 fatty acid desaturase, chloroplastic | O2, oxygen [chloroplast] + 2 H+, proton [chloroplast] + 2 Reduced ferredoxin [chloroplast] + [GL0501] MGDG(18:1(9Z)/16:1(7Z)), prokaryotic [chloroplastMembrane] → 2 H2O, water [chloroplast] + 2 Oxidized ferredoxin [chloroplast] + [GL0501] MGDG(18:1(9Z)/16:2(7Z,10Z)), prokaryotic [chloroplastMembrane] | several | 1.14.19.23 | ATTaz_0_4G38050 | -
omega-6 fatty acid desaturase, chloroplastic | O2, oxygen [chloroplast] + 2 H+, proton [chloroplast] + 2 Reduced ferredoxin [chloroplast] + [GL0501] MGDG(18:1(9Z)/16:2(7Z,10Z)), prokaryotic [chloroplastMembrane] → 2 H2O, water [chloroplast] + 2 Oxidized ferredoxin [chloroplast] + [GL0501] MGDG(18:2(9Z,12Z)/16:2(7Z,10Z)), prokaryotic [chloroplastMembrane] | several | 1.14.19.23 | ATTaz_0_4G38050 | -
omega-6 fatty acid desaturase, chloroplastic | O2, oxygen [chloroplast] + 2 H+, proton [chloroplast] + 2 Reduced ferredoxin [chloroplast] + [GL0501] MGDG(16:0/16:1(7Z)) [chloroplastMembrane] → 2 H2O, water [chloroplast] + 2 Oxidized ferredoxin [chloroplast] + [GL0501] MGDG(16:0/16:2(7Z,10Z)) [chloroplastMembrane] | several | 1.14.19.23 | ATTaz_0_4G38050 | -
sn-2 acyl-lipid omega-3 desaturase, chloroplastic | O2, oxygen [chloroplast] + 2 H+, proton [chloroplast] + 2 Reduced ferredoxin [chloroplast] + [GL0501] MGDG(16:0/16:2(7Z,10Z)) [chloroplastMembrane] → 2 H2O, water [chloroplast] + 2 Oxidized ferredoxin [chloroplast] + [GL0501] MGDG(16:0/16:3(7Z,10Z,13Z)) [chloroplastMembrane] | several | 1.14.19.35 | ATTaz_0_3G20180 or ATTaz_0_5G14410 | 15545277
omega-6 fatty acid desaturase, chloroplastic | O2, oxygen [chloroplast] + 2 H+, proton [chloroplast] + 2 Reduced ferredoxin [chloroplast] + [GL0501] DGDG(18:1(9Z)/16:0), prokaryotic [chloroplastMembrane] → 2 H2O, water [chloroplast] + 2 Oxidized ferredoxin [chloroplast] + [GL0501] DGDG(18:2(9Z,12Z)/16:0), prokaryotic [chloroplastMembrane] | several | 1.14.19.23 | ATTaz_0_4G38050 | -
sn-2 acyl-lipid omega-3 desaturase, chloroplastic | O2, oxygen [chloroplast] + 2 H+, proton [chloroplast] + 2 Reduced ferredoxin [chloroplast] + [GL0501] DGDG(18:2(9Z,12Z)/16:0), prokaryotic [chloroplastMembrane] → 2 H2O, water [chloroplast] + 2 Oxidized ferredoxin [chloroplast] + [GL0501] DGDG(18:3(9Z,12Z,15Z)/16:0), prokaryotic [chloroplastMembrane] | several | 1.14.19.35 | ATTaz_0_3G20180 or ATTaz_0_5G14410 | 15545277
omega-6 fatty acid desaturase, chloroplastic | O2, oxygen [chloroplast] + 2 H+, proton [chloroplast] + 2 Reduced ferredoxin [chloroplast] + [GL0501] DGDG(18:1(9Z)/16:2(7Z,10Z)), prokaryotic [chloroplastMembrane] → 2 H2O, water [chloroplast] + 2 Oxidized ferredoxin [chloroplast] + [GL0501] DGDG(18:2(9Z,12Z)/16:2(7Z,10Z)), prokaryotic [chloroplastMembrane] | several | 1.14.19.23 | ATTaz_0_4G38050 | -
sn-2 acyl-lipid omega-3 desaturase, chloroplastic | O2, oxygen [chloroplast] + 2 H+, proton [chloroplast] + 2 Reduced ferredoxin [chloroplast] + [GL0501] DGDG(18:2(9Z,12Z)/16:2(7Z,10Z)), prokaryotic [chloroplastMembrane] → 2 H2O, water [chloroplast] + 2 Oxidized ferredoxin [chloroplast] + [GL0501] DGDG(18:3(9Z,12Z,15Z)/16:2(7Z,10Z)), prokaryotic [chloroplastMembrane] | several | 1.14.19.35 | ATTaz_0_3G20180 or ATTaz_0_5G14410 | 15545277
omega-6 fatty acid desaturase, chloroplastic | O2, oxygen [chloroplast] + 2 H+, proton [chloroplast] + 2 Reduced ferredoxin [chloroplast] + [GL0501] DGDG(16:1(7Z)/16:1(7Z)) [chloroplastMembrane] → 2 H2O, water [chloroplast] + 2 Oxidized ferredoxin [chloroplast] + [GL0501] DGDG(16:1(7Z)_16:2(7Z,10Z)) [chloroplastMembrane] | several | 1.14.19.23 | ATTaz_0_4G38050 | -
omega-6 fatty acid desaturase, chloroplastic | O2, oxygen [chloroplast] + 2 H+, proton [chloroplast] + 2 Reduced ferredoxin [chloroplast] + [GL0501] DGDG(16:1(7Z)_16:2(7Z,10Z)) [chloroplastMembrane] → 2 H2O, water [chloroplast] + 2 Oxidized ferredoxin [chloroplast] + [GL0501] DGDG(16:2(7Z,10Z)/16:2(7Z,10Z)) [chloroplastMembrane] | several | 1.14.19.23 | ATTaz_0_4G38050 | -
sn-2 acyl-lipid omega-3 desaturase, chloroplastic | O2, oxygen [chloroplast] + 2 H+, proton [chloroplast] + 2 Reduced ferredoxin [chloroplast] + [GL0501] DGDG(16:2(7Z,10Z)/16:2(7Z,10Z)) [chloroplastMembrane] → 2 H2O, water [chloroplast] + 2 Oxidized ferredoxin [chloroplast] + [GL0501] DGDG(16:2(7Z,10Z)/16:3(7Z,10Z,13Z)) [chloroplastMembrane] | several | 1.14.19.35 | ATTaz_0_3G20180 or ATTaz_0_5G14410 | 15545277
sn-2 acyl-lipid omega-3 desaturase, chloroplastic | O2, oxygen [chloroplast] + 2 H+, proton [chloroplast] + 2 Reduced ferredoxin [chloroplast] + [GL0501] DGDG(18:2(9Z,12Z)/16:3(7Z,10Z,13Z)), prokaryotic [chloroplastMembrane] → 2 H2O, water [chloroplast] + 2 Oxidized ferredoxin [chloroplast] + [GL0501] DGDG(18:3(9Z,12Z,15Z)/16:3(7Z,10Z,13Z)), prokaryotic [chloroplastMembrane] | several | 1.14.19.35 | ATTaz_0_3G20180 or ATTaz_0_5G14410 | 15545277
monogalactosyldiacylglycerol synthase | UDP-alpha-D-galactose [chloroplast] + [GL0201] DG(18:1(9Z)/16:0), prokaryotic [chloroplastMembrane] → Uridine diphosphate [chloroplast] + H+, proton [chloroplast] + [GL0501] MGDG(18:1(9Z)/16:0), prokaryotic [chloroplastMembrane] | several | 2.4.1.46 | - | 11553816